One subsystem of Model Exported from COBRA Toolbox (hongzhonglu/yeast_GEM_multi_omics_analysis), a genome-scale metabolic model of Saccharomyces cerevisiae S288C: 9 reactions and 7 genes.

1. aldehyde dehydrogenase (tryptophol, NAD)
   H+ + indol-3-ylacetaldehyde + NADH → NAD + tryptophol  (cytoplasm)
   Genes: ADH5 [YBR145W] or SFA1 [YDL168W] or ADH1 [YOL086C]

2. aldehyde dehydrogenase (tryptophol, NAD)
   H+ + indol-3-ylacetaldehyde + NADH → NAD + tryptophol  (cytoplasm)
   Genes: ADH4 [YGL256W] or ADH3 [YMR083W]

3. tyrosine transaminase
   3-(4-hydroxyphenyl)pyruvate + L-glutamate ⇌ 2-oxoglutarate + L-tyrosine  (cytoplasm)
   Genes: ARO8 [YGL202W]

4. tyrosine transaminase
   3-(4-hydroxyphenyl)pyruvate + L-glutamate → 2-oxoglutarate + L-tyrosine  (cytoplasm)
   Genes: AAT2 [YLR027C]

5. acid phosphatase / phosphotransferase
   H2O + O(4)-phospho-L-tyrosine → L-tyrosine + phosphate  (cytoplasm)

6. 4-Hydroxyphenylpyruvate:oxygen oxidoreductase (hydroxylating,decarboxylating)
   3-(4-hydroxyphenyl)pyruvate + oxygen → CO2 + homogentisate  (cytoplasm)

7. Homogentisate:oxygen 1,2-oxidoreductase (decyclizing)
   oxygen + homogentisate → H+ + 4-maleylacetoacetate  (cytoplasm)

8. 4-Maleylacetoacetate cis-trans-isomerase
   4-maleylacetoacetate → 4-fumarylacetoacetate  (cytoplasm)

9. 4-fumarylacetoacetate fumarylhydrolase
   H2O + 4-fumarylacetoacetate → fumarate + H+ + acetoacetate  (cytoplasm)

Subsystem: Tyrosine metabolism